A KEGG organism pathway
Organism: Sediminispirochaeta smaragdinae (Prokaryotes > Bacteria > Spirochaetota > Sediminispirochaeta)
Genes are placed on KEGG's reference pathway by orthology. The organism may not use every step.

## Reactions
  3'-Phosphoadenylyl sulfate => Sulfite. Thioredoxin + 3'-Phosphoadenylyl sulfate <=> Thioredoxin disulfide + Sulfite + Adenosine 3',5'-bisphosphate (R02021, EC 1.8.4.8). Catalysed by phosphoadenosine phosphosulfate reductase: Spirs_2502.
  Hydrogen sulfide => L-Cysteine. O-Acetyl-L-serine + Hydrogen sulfide <=> L-Cysteine + Acetate (R00897, EC 2.5.1.47). Catalysed by cysteine synthase: Spirs_0112, Spirs_1385, Spirs_2950.

The pathway described above: Sulfur cycle - Sediminispirochaeta smaragdinae
KEGG pathway ssm01320
Class: Pathway map

## Modules complete in this genome
  Cysteine biosynthesis, serine => cysteine (M00021)
